One subsystem of Pseudomonas_aeruginosa_PAO1_SEED_model (liaochen1988/Source_code_for_Pseudomonas_Metabolomics_Paper), a genome-scale metabolic model of Pseudomonas aeruginosa PAO1: 21 reactions and 32 genes.
The model file names no subsystems; reactions are grouped by the subsystem or pathway that their identifiers have in BiGG, VMH, KEGG or MetaCyc, so a group may be only a fragment of its pathway.

reaction | equation | compartment | EC | gene rule | PMID
acetyl CoA L serine O acetyltransferase | Acetyl-CoA + L-Serine → CoA + O-Acetyl-L-serine | cytosol_0 | 2.3.1.30 | fig|287.6655.peg.4033 or fig|287.6655.peg.2226 | -
O3 acetyl L serine hydrogen sulfide 2 amino 2 carboxyethyltransferase | H2S + O-Acetyl-L-serine → Acetate + L-Cysteine | cytosol_0 | 2.5.1.47, 2.5.1.65 | (fig|287.6655.peg.2863 or fig|287.6655.peg.2225) or fig|287.6655.peg.983 | -
L Cysteine hydrogen sulfide lyase deaminating pyruvate forming | H2O + L-Cysteine → NH3 + Pyruvate + H+ + H2S | cytosol_0 | 4.1.99.1, 4.4.1.1, 4.4.1.28 | fig|287.6655.peg.424 | -
3-Mercaptopyruvate:cyanide sulfurtransferase | Sulfite + Mercaptopyruvate ⇌ Pyruvate + H2S2O3 | cytosol_0 | 2.8.1.2 | fig|287.6655.peg.532 | -
3-sulfolactate bisulfite-lyase | 3-Sulfolactate ⇌ Pyruvate + Sulfite | cytosol_0 | 4.4.1.24 | fig|287.6655.peg.753 or fig|287.6655.peg.5383 or fig|287.6655.peg.3731 | -
O acetyl L homoserine acetate lyase L homocysteine forming | H2S2O3 + O-Acetyl-L-homoserine + trdrd → Acetate + H+ + Sulfite + Homocysteine + trdox | cytosol_0 | - | fig|287.6655.peg.3293 or fig|287.6655.peg.1647 or fig|287.6655.peg.5296 | -
5 Methyltetrahydropteroyltri L glutamate L homocysteine S methyltransferase | Homocysteine + 5-Methyltetrahydropteroyltri-L-glutamate ⇌ L-Methionine + Tetrahydropteroyltri-L-glutamate | cytosol_0 | 2.1.1.14 | fig|287.6655.peg.2038 | -
ATP L methionine S adenosyltransferase | H2O + ATP + L-Methionine → Phosphate + PPi + S-Adenosyl-L-methionine + H+ | cytosol_0 | 2.5.1.6 | fig|287.6655.peg.582 | -
S adenosyl L methionine carboxy lyase 5 deoxy 5 adenosyl3 aminopropylmethylsulfonium forming | S-Adenosyl-L-methionine + H+ → CO2 + S-Adenosylmethioninamine | cytosol_0 | 4.1.1.50 | fig|287.6655.peg.694 or fig|287.6655.peg.5030 | -
S-Adenosylmethioninamine:putrescine 3-aminopropyltransferase | Putrescine + S-Adenosylmethioninamine → H+ + 5-Methylthioadenosine + Spermidine | cytosol_0 | 2.5.1.16 | fig|287.6655.peg.1776 or fig|287.6655.peg.5031 | -
2-keto-4-methylthiobutyrate transamination | L-Glutamate + 4-methylthio 2-oxobutyrate ⇌ 2-Oxoglutarate + L-Methionine | cytosol_0 | 2.6.1.5, 2.6.1.57 | fig|287.6655.peg.4015 | -
5-Methyltetrahydrofolate:L-homocysteine S-methyltransferase | Homocysteine + 5-Methyltetrahydrofolate ⇌ L-Methionine + Tetrahydrofolate | cytosol_0 | 2.1.1.13 | fig|287.6655.peg.1944 | -
S-Adenosyl-L-homocysteine hydrolase | H2O + S-Adenosyl-homocysteine ⇌ Homocysteine + Adenosine | cytosol_0 | 3.3.1.1 | fig|287.6655.peg.457 or (fig|287.6655.peg.3251 or fig|287.6655.peg.1765 or fig|287.6655.peg.4065) | -
O4 succinyl L homoserine hydrogen sulfide S 3 amino 3 carboxypropyltransferase | H2S + O-Succinyl-L-homoserine → Succinate + Homocysteine | cytosol_0 | 2.5.1.-, 2.5.1.48 | fig|287.6655.peg.5296 or fig|287.6655.peg.3293 | -
O acetyl L homoserine hydrogen sulfide S 3 amino 3 carboxypropyltransferase | H2S + O-Acetyl-L-homoserine → Acetate + Homocysteine | cytosol_0 | 2.5.1.49, 4.2.99.10 | fig|287.6655.peg.5296 or fig|287.6655.peg.3293 or fig|287.6655.peg.1647 | -
S-Methyl-5-thio-D-ribulose-1-phosphate hydro-lyase | methylthioribulose-1-phosphate → H2O + 2,3-diketo5-methylthio-1-phosphopentane | cytosol_0 | 4.2.1.109 | fig|287.6655.peg.1771 | -
2 3 diketo 5 methylthiopentyl 1 phosphate keto enol isomerase | 2,3-diketo5-methylthio-1-phosphopentane ⇌ 2-Hydroxy-3-keto-5-methylthiopentenyl-1-phosphate | cytosol_0 | 3.1.3.77, 5.3.2.5 | fig|287.6655.peg.1773 | -
2 hydroxy 5 methylthio 3 oxopent 1 enyl phosphate phosphohydrolase | H2O + 2-Hydroxy-3-keto-5-methylthiopentenyl-1-phosphate → Phosphate + 1,2-dihydroxy-3-keto-5-methylthiopentene | cytosol_0 | 3.1.3.77, 3.1.3.87 | fig|287.6655.peg.1773 | -
1 2 dihydroxy 5 methylthiopent 1 en 3 one oxygen oxidoreductase formate forming | O2 + 1,2-dihydroxy-3-keto-5-methylthiopentene → Formate + 2 H+ + 4-methylthio 2-oxobutyrate | cytosol_0 | 1.13.11.54 | fig|287.6655.peg.1772 | -
Acetyl-CoA:L-homoserine O-acetyltransferase | Acetyl-CoA + L-Homoserine → CoA + O-Acetyl-L-homoserine | cytosol_0 | 2.3.1.31 | fig|287.6655.peg.413 or fig|287.6655.peg.4642 | -
3-Mercaptolactate:NAD+ oxidoreductase | NAD + 3-Mercaptolactate ⇌ NADH + H+ + Mercaptopyruvate | cytosol_0 | 1.1.1.27 | fig|287.6655.peg.2521 or fig|287.6655.peg.5028 | -

Subsystem: Cysteine and methionine metabolism